370_genome (pavan-kumar-s/community_modelling): reductive TCA cycle I
Organism: an organism or community that the file does not name
23 reactions and 8 genes.

1. phosphate:oxaloacetate carboxy-lyase (adding phosphate;phosphoenolpyruvate-forming), EC 4.1.1.31
   CO2 + H2O + Phosphoenolpyruvate → H+ + Phosphate + Oxaloacetate  (cytosol)
   Genes: NODE_3_414362_417037

2. (S)-malate hydro-lyase (fumarate-forming), EC 4.2.1.2
   L-Malate ⇌ H2O + Fumarate  (cytosol)
   Genes: NODE_3_112175_113539

3. fumarate reductase, EC 1.3.5.1
   Fumarate + Menaquinol 8 → Succinate + Menaquinone 8  (cytosol)
   Genes: NODE_1_434096_432366 or NODE_1_1136921_1135296

4. Succinate:CoA ligase (ADP-forming), EC 6.2.1.5
   ATP + CoA + Succinate ⇌ ADP + Phosphate + Succinyl-CoA  (cytosol)
   Genes: NODE_1_833693_832800 and NODE_1_834892_833756

5. succinate dehydrogenase (menaquinol 7:0 proton), EC 1.3.5.1
   Fumarate [cytosol] + mql7 [extracellular space] ⇌ Succinate [cytosol] + Menaquinone 7 [extracellular space]
   Genes: NODE_1_434096_432366 or NODE_1_1136921_1135296

6. fumarate reductase, EC 1.3.5.1
   Fumarate + 2-Demethylmenaquinol 8 → Succinate + 2-Demethylmenaquinone 8  (cytosol)
   Genes: NODE_1_434096_432366 or NODE_1_1136921_1135296

7. fumarate reductase, EC 1.3.5.4
   Fumarate + Menaquinol6 → Succinate + Menaquinone6  (cytosol)
   Genes: NODE_1_434117_432432

8. succinate dehydrogenase (methylmenaquinol 7: 0proton), EC 1.3.5.1
   Fumarate [cytosol] + methymenaquinol 7 [extracellular space] → Succinate [cytosol] + methylmenaquinone 7 [extracellular space]
   Genes: NODE_1_434096_432366 or NODE_1_1136921_1135296

9. citrate hydroxymutase, EC 4.2.1.3, 4.2.1.4
   Citrate ⇌ Isocitrate  (cytosol)

10. Isocitrate:NADP+ oxidoreductase (decarboxylating), EC 1.1.1.42
   NADP + Isocitrate → CO2 + 2-Oxoglutarate + NADPH  (cytosol)
   Genes: NODE_1_940699_941916

11. Isocitrate:NADP+ oxidoreductase (decarboxylating), EC 1.1.1.42
   NADP + Isocitrate ⇌ H+ + NADPH + Oxalosuccinate  (cytosol)
   Genes: NODE_1_940699_941916

12. oxalosuccinate carboxy-lyase (2-oxoglutarate-forming), EC 1.1.1.42
   H+ + Oxalosuccinate → CO2 + 2-Oxoglutarate  (cytosol)
   Genes: NODE_1_940699_941916

13. Isocitrate:NADP+ oxidoreductase, EC 1.1.1.42
   NADP + D-threo-Isocitric acid ⇌ H+ + NADPH + Oxalosuccinate  (cytosol)
   Genes: NODE_1_940699_941916

14. Isocitrate:NADP+ oxidoreductase, EC 1.1.1.42
   NADP + D-erythro-Isocitric acid ⇌ H+ + NADPH + Oxalosuccinate  (cytosol)
   Genes: NODE_1_940699_941916

15. isocitrate hydro-lyase (cis-aconitate-forming), EC 4.2.1.3, 4.2.1.4
   Isocitrate ⇌ H2O + cis-Aconitate  (cytosol)

16. citrate hydro-lyase (cis-aconitate-forming), EC 4.2.1.3, 4.2.1.4
   Citrate ⇌ H2O + cis-Aconitate  (cytosol)

17. isocitrate hydro-lyase (cis-aconitate-forming), EC 4.2.1.3, 4.2.1.4
   D-threo-Isocitric acid ⇌ H2O + cis-Aconitate  (cytosol)

18. isocitrate hydro-lyase (cis-aconitate-forming), EC 4.2.1.3, 4.2.1.4
   D-erythro-Isocitric acid ⇌ H2O + cis-Aconitate  (cytosol)

19. Itaconate:CoA ligase (ADP-forming), EC 6.2.1.5
   H+ + ATP + CoA + Itaconate ⇌ ADP + Phosphate + Itaconyl-CoA  (cytosol)
   Genes: NODE_1_833693_832800 and NODE_1_834892_833756

20. citrate hydroxymutase, EC 4.2.1.3, 4.2.1.4
   Citrate ⇌ D-threo-Isocitric acid  (cytosol)

21. Isocitrate:NADP+ oxidoreductase (decarboxylating), EC 1.1.1.42
   NADP + D-threo-Isocitric acid → CO2 + 2-Oxoglutarate + NADPH  (cytosol)
   Genes: NODE_1_940699_941916

22. citrate hydroxymutase, EC 4.2.1.3, 4.2.1.4
   Citrate ⇌ D-erythro-Isocitric acid  (cytosol)

23. Isocitrate:NADP+ oxidoreductase (decarboxylating), EC 1.1.1.42
   NADP + D-erythro-Isocitric acid → CO2 + 2-Oxoglutarate + NADPH  (cytosol)
   Genes: NODE_1_940699_941916